Peptide metabolism in Clostridium clostridioforme 90A1
Subsystem of AGORA2 Clostridium clostridioforme 90A1, a genome-scale metabolic model of Clostridium clostridioforme 90A1, version 2.01. It holds 19 reactions and 5 genes.

reaction | equation | compartment | EC | gene rule | PMID
AAAOR: alpha-amino acid:NAD+ oxidoreductase (deaminating) | alpha-Amino acid + H2O + NAD+ <-> 2-Oxocarboxylate + NADH + Ammonium | cytosol | - | WP_002587582.1 | -
ALAASP1c: Hydrolysis of L-alanyl-L-aspartate | L-alanyl-L-aspartate + H2O <-> L-alanine + L-aspartate | cytosol | 3.4.11.23 | (HMPREF1087_RS19110 or WP_002587387.1) or HMPREF1087_RS15995 or HMPREF1087_RS01555 | -
ALAGLN1c: Hydrolysis of L-alanyl-L-glutamine | L-alanyl-L-glutamine + H2O <-> L-alanine + L-glutamine | cytosol | 3.4.11.23 | (HMPREF1087_RS19110 or WP_002587387.1) or HMPREF1087_RS15995 or HMPREF1087_RS01555 | -
ALAGLU1c: Hydrolysis of L-alanyl-L-glutamate | L-alanyl-L-glutamate + H2O <-> L-alanine + L-glutamate | cytosol | 3.4.11.23 | (WP_002587387.1 or HMPREF1087_RS19110) or HMPREF1087_RS15995 or HMPREF1087_RS01555 | -
ALAGLY1c: Hydrolysis of L-alanylglycine | L-alanylglycine + H2O <-> L-alanine + Glycine | cytosol | 3.4.11.23 | (WP_002587387.1 or HMPREF1087_RS19110) or HMPREF1087_RS15995 or HMPREF1087_RS01555 | -
ALAHIS1c: Hydrolysis of L-alanyl-L-histidine | L-alanyl-L-histidine + H2O <-> L-alanine + L-histidine | cytosol | 3.4.11.23 | (HMPREF1087_RS19110 or WP_002587387.1) or HMPREF1087_RS15995 or HMPREF1087_RS01555 | -
ALALEU1c: Hydrolysis of L-alanyl-L-leucine | L-alanyl-L-leucine + H2O <-> L-alanine + L-leucine | cytosol | 3.4.11.23 | (WP_002587387.1 or HMPREF1087_RS19110) or HMPREF1087_RS15995 or HMPREF1087_RS01555 | -
ALATHR1c: Hydrolysis of L-alanyl-L-threonine | L-alanyl-L-threonine + H2O <-> L-alanine + L-threonine | cytosol | 3.4.11.23 | (WP_002587387.1 or HMPREF1087_RS19110) or HMPREF1087_RS15995 or HMPREF1087_RS01555 | -
METALA1c: Hydrolysis of L-methionyl-L-alanine | H2O + L-methionyl-L-alanine <-> L-alanine + L-methionine | cytosol | 3.4.11.23 | (HMPREF1087_RS19110 or WP_002587387.1) or HMPREF1087_RS15995 or HMPREF1087_RS01555 | -
GLYMET1c: Hydrolysis of Glycyl-L-methionine | Glycyl-L-methionine + H2O <-> Glycine + L-methionine | cytosol | 3.4.11.23 | (WP_002587387.1 or HMPREF1087_RS19110) or HMPREF1087_RS15995 or HMPREF1087_RS01555 | -
GLYASN1c: Hydrolysis of Glycyl-L-asparagine | Glycyl-L-asparagine + H2O <-> L-asparagine + Glycine | cytosol | 3.4.11.23 | (HMPREF1087_RS19110 or WP_002587387.1) or HMPREF1087_RS15995 or HMPREF1087_RS01555 | -
GLYASP1c: Hydrolysis of Glycyl-L-aspartate | Glycyl-L-aspartate + H2O <-> L-aspartate + Glycine | cytosol | 3.4.11.23 | (WP_002587387.1 or HMPREF1087_RS19110) or HMPREF1087_RS15995 or HMPREF1087_RS01555 | -
GLYGLN1c: Hydrolysis of Glycyl-L-glutamine | Glycyl-L-glutamine + H2O <-> L-glutamine + Glycine | cytosol | 3.4.11.23 | (WP_002587387.1 or HMPREF1087_RS19110) or HMPREF1087_RS15995 or HMPREF1087_RS01555 | -
GLYGLU1c: Hydrolysis of Glycyl-L-glutamate | Glycyl-L-glutamate + H2O <-> L-glutamate + Glycine | cytosol | 3.4.11.23 | (WP_002587387.1 or HMPREF1087_RS19110) or HMPREF1087_RS15995 or HMPREF1087_RS01555 | -
GLYLEUHYDROc: Hydrolysis of Glycylleucine | Glycylleucine + H2O <-> Glycine + L-leucine | cytosol | 3.4.11.2 | (WP_002587387.1 or HMPREF1087_RS19110) or HMPREF1087_RS15995 or HMPREF1087_RS01555 | -
GLYPHEHYc: Hydrolysis of Glycylphenylalanine | Glycylphenylalanine + H2O <-> Glycine + L-phenylalanine | cytosol | 3.4.11.2 | (HMPREF1087_RS19110 or WP_002587387.1) or HMPREF1087_RS15995 or HMPREF1087_RS01555 | -
GLYPROPRO1c: Hydrolysis of Prolylglycine | Glycylproline + H2O <-> Glycine + L-proline | cytosol | 3.4.13.18 | (HMPREF1087_RS19110 or WP_002587387.1) or HMPREF1087_RS15995 or HMPREF1087_RS01555 | -
GLYTYR1c: Hydrolysis of Glycyl-L-tyrosine | Glycyl-L-tyrosine + H2O <-> Glycine + L-tyrosine | cytosol | 3.4.11.23 | (HMPREF1087_RS19110 or WP_002587387.1) or HMPREF1087_RS15995 or HMPREF1087_RS01555 | -
AMPTASEGC: Gly-Cys aminopeptidase | Gly-Cys + H2O -> L-cysteine + Glycine | cytosol | - | (HMPREF1087_RS19110 or WP_002587387.1) or HMPREF1087_RS15995 or HMPREF1087_RS01555 | -

Genes: WP_002587582.1, HMPREF1087_RS19110, WP_002587387.1, HMPREF1087_RS15995, HMPREF1087_RS01555